# Cardiolipin Biosynthesis CL(15:0/i-16:0/20:0/24:0) (SMP0279574)

Organism: Mus musculus
Category: Metabolite Pathway / Metabolic

## Description
Cardiolipin (CL) is an important component of the inner mitochondrial membrane where it constitutes about 20% of the total lipid composition. It is essential for the optimal function of numerous enzymes that are involved in mitochondrial energy metabolism (Wikipedia). Cardiolipin biosynthesis occurs mainly in the mitochondria, but there also exists an alternative synthesis route for CDP-diacylglycerol that takes place in the endoplasmic reticulum. This second route may supplement this pathway. All membrane-localized enzymes are coloured dark green in the image. First, dihydroxyacetone phosphate (or glycerone phosphate) from glycolysis is used by the cytosolic enzyme glycerol-3-phosphate dehydrogenase [NAD(+)] to synthesize sn-glycerol 3-phosphate. Second, the mitochondrial outer membrane enzyme glycerol-3-phosphate acyltransferase esterifies an acyl-group to the sn-1 position of sn-glycerol 3-phosphate to form 1-acyl-sn-glycerol 3-phosphate (lysophosphatidic acid or LPA). Third, the enzyme 1-acyl-sn-glycerol-3-phosphate acyltransferase converts LPA into phosphatidic acid (PA or 1,2-diacyl-sn-glycerol 3-phosphate) by esterifying an acyl-group to the sn-2 position of the glycerol backbone. PA is then transferred to the inner mitochondrial membrane to continue cardiolipin synthesis. Fourth, magnesium-dependent phosphatidate cytidylyltransferase catalyzes the conversion of PA into CDP-diacylglycerol. Fifth, CDP-diacylglycerol--glycerol-3-phosphate 3-phosphatidyltransferase synthesizes phosphatidylglycerophosphate (PGP). Sixth, phosphatidylglycerophosphatase and protein-tyrosine phosphatase dephosphorylates PGP to form phosphatidylglycerol (PG). Last, cardiolipin synthase catalyzes the synthesis of cardiolipin by transferring a phosphatidyl group from a second CDP-diacylglycerol to PG. It requires a divalent metal cation cofactor.

## Proteins
Glycerol-3-phosphate dehydrogenase [NAD(+)], cytoplasmic (Gpd1, P13707); Glycerol-3-phosphate dehydrogenase [NAD(+)], cytoplasmic (Gpd1, Q5DTS5); 1-Acyl-sn-glycerol-3-phosphate acyltransferase epsilon (Agpat5, Q9D1E8); 1-acyl-sn-glycerol-3-phosphate acyltransferase epsilon (Agpat5, Q8CGN6); Phosphatidate cytidylyltransferase 2 (Cds2, Q99L43); Phosphatidate cytidylyltransferase 2 (Cds2, Q6NSU1); CDP-diacylglycerol--glycerol-3-phosphate 3-phosphatidyltransferase, mitochondrial (Pgs1, Q8BHF7); CDP-diacylglycerol--glycerol-3-phosphate 3-phosphatidyltransferase, mitochondrial (Pgs1, Q8R4R7); Phosphatidylglycerophosphatase and protein-tyrosine phosphatase 1 (Ptpmt1, Q66GT5); Phosphatidylglycerophosphatase and protein-tyrosine phosphatase 1 (Ptpmt1, Q9D622); Glycerol-3-phosphate acyltransferase; Cardiolipin synthase

## Genes in the diagram
Gpam, Crls1

## Metabolites
CDP-DG(20:0/24:0); Coenzyme A; Cytidine monophosphate; Cytidine triphosphate; Dihydroxyacetone phosphate; Glycerol 3-phosphate; Hydrogen Ion; Isohexadecanoyl-CoA; LysoPA(15:0/0:0); NAD; NADH; Pentadecanoyl-CoA; PG(16:0/16:0); Phosphate; Pyrophosphate; Water

## Reactions among these elements
1. Dihydroxyacetone phosphate + NADH => Glycerol 3-phosphate + NAD; enzyme: Glycerol-3-phosphate dehydrogenase [NAD(+)], cytoplasmic (Gpd1)
2. Pentadecanoyl-CoA + Glycerol 3-phosphate => Coenzyme A + LysoPA(15:0/0:0); enzyme: Glycerol-3-phosphate acyltransferase (Gpam), glycerol-3-phosphate acyltransferase

## References
PMID 3027100, PMID 3755721, PMID 3015943, PMID 1721057, PMID 16682971, PMID 16141072